# Ribosome - Xanthomonas sp. CFBP 8445
KEGG pathway xab03010
Organism: Xanthomonas sp. CFBP 8445 (Prokaryotes > Bacteria > other Gammaproteobacteria > Xanthomonas)
Projected from a reference pathway through KEGG orthologs, so not all of it need apply to this organism.
Only part of this genome's gene assignments is listed here.
Class: Genetic Information Processing > Translation

Genes:
  rplJ (NUG21_16200): large subunit ribosomal protein L10 [K02864]
  rplK (NUG21_16210): large subunit ribosomal protein L11 [K02867]
  rplN (NUG21_16105): large subunit ribosomal protein L14 [K02874]
  rplO (NUG21_16060): large subunit ribosomal protein L15 [K02876]
  rplP (NUG21_16120): large subunit ribosomal protein L16 [K02878]
  rplR (NUG21_16075): large subunit ribosomal protein L18 [K02881]
  rplT (NUG21_08135): large subunit ribosomal protein L20 [K02887]
  rplU (NUG21_14915): large subunit ribosomal protein L21 [K02888]
  rplW (NUG21_16145): large subunit ribosomal protein L23 [K02892]
  rplX (NUG21_16100): large subunit ribosomal protein L24 [K02895]
  rpmB (NUG21_20365): large subunit ribosomal protein L28 [K02902]
  rpmC (NUG21_16115): large subunit ribosomal protein L29 [K02904]
  rplC (NUG21_16155): large subunit ribosomal protein L3 [K02906]
  rpmD (NUG21_16065): large subunit ribosomal protein L30 [K02907]
  NUG21_05185: type B 50S ribosomal protein L31 [K02909]
  rpmG (NUG21_20360): large subunit ribosomal protein L33 [K02913]
  ykgO (NUG21_09485): large subunit ribosomal protein L36 [K02919]
  rplE (NUG21_16095): large subunit ribosomal protein L5 [K02931]
  rplI (NUG21_09135): large subunit ribosomal protein L9 [K02939]
  rpsA (NUG21_09495): small subunit ribosomal protein S1 [K02945]
  rpsL (NUG21_16180): small subunit ribosomal protein S12 [K02950]
  rpsN (NUG21_16090): small subunit ribosomal protein S14 [K02954]
  rpsQ (NUG21_16110): small subunit ribosomal protein S17 [K02961]
  rpsR (NUG21_09130): small subunit ribosomal protein S18 [K02963]
  rpsS (NUG21_16135): small subunit ribosomal protein S19 [K02965]
  rpsB (NUG21_07245): small subunit ribosomal protein S2 [K02967]
  rpsU (NUG21_02615): small subunit ribosomal protein S21 [K02970]
  rpsD (NUG21_16040): small subunit ribosomal protein S4 [K02986]
  rpsE (NUG21_16070): small subunit ribosomal protein S5 [K02988]
  rpsF (NUG21_09125): small subunit ribosomal protein S6 [K02990]
  rpsG (NUG21_16175): small subunit ribosomal protein S7 [K02992]
  rpsH (NUG21_16085): small subunit ribosomal protein S8 [K02994]
  rpsI (NUG21_18995): small subunit ribosomal protein S9 [K02996]
